One subsystem of E_limosum (behzadk/ParaGEM), a genome-scale metabolic model of an organism or community that the file does not name: 4 reactions and 2 genes.
The model file names no subsystems; reactions are grouped by the subsystem or pathway that their identifiers have in BiGG, VMH, KEGG or MetaCyc, so a group may be only a fragment of its pathway.

reaction | equation | compartment | EC | gene rule | PMID
3  nucleotidase  3  UMP | H2O + 3'-UMP -> Phosphate + Uridine | cytosol | 3.1.3.6 | DSM20543_03438 | -
3  nucleotidase  3  cMP | H2O + 3'-cmp -> Cytidine + Phosphate | cytosol | 3.1.3.6 | DSM20543_03438 | -
Deoxycytidine kinase | ATP + Deoxycytidine -> ADP + DCMP + H+ | cytosol | 2.7.1.145, 2.7.1.213, 2.7.1.74 | - | -
Phosphoribosylaminoimidazole synthetase | ATP + 2-(Formamido)-N1-(5-phospho-D-ribosyl)acetamidine -> ADP + 5-amino-1-(5-phospho-D-ribosyl)imidazole + H+ + Phosphate | cytosol | 6.3.3.1 | DSM20543_01830 | -

Subsystem: Nucleotides and nucleic acids